Gut microbiome atlas model msp_0010: Valine, leucine and isoleucine biosynthesis
Organism: Bacteroides fragilis 1 (metagenomic species pangenome msp_0010)
14 reactions.
The model file names no subsystems; reactions are grouped by the subsystem or pathway that their identifiers have in BiGG, VMH, KEGG or MetaCyc, so a group may be only a fragment of its pathway.

1. rxn00735, EC 1.1.1.85
   NADH + CO2 + 2-Oxobutyrate <=> NAD + D-erythro-3-Methylmalate  (cytosol)

2. rxn02751
   H2O + Citraconate <=> D-erythro-3-Methylmalate  (cytosol)

3. L-Valine:pyruvate aminotransferase (rxn00904), EC 2.6.1.66
   Pyruvate + L-Valine <=> L-Alanine + 3-Methyl-2-oxobutanoate  (cytosol)

4. 3-Carboxy-3-hydroxy-4-methylpentanoate 3-methyl-2-oxobutanoate-lyase (rxn00902), EC 2.3.3.13, 4.1.3.12
   H2O + Acetyl-CoA + 3-Methyl-2-oxobutanoate => CoA + H+ + 2-Isopropylmalate  (cytosol)

5. 2-Isopropylmalate hydro-lyase (rxn02789), EC 4.2.1.33
   2-Isopropylmalate <=> H2O + 2-Isopropylmaleate  (cytosol)

6. 3-Isopropylmalate hydro-lyase (rxn02811), EC 4.2.1.33
   3-Isopropylmalate <=> H2O + 2-Isopropylmaleate  (cytosol)

7. 3-Isopropylmalate:NAD+ oxidoreductase (rxn03062), EC 1.1.1.85
   NAD + 3-Isopropylmalate <=> NADH + H+ + 2-isopropyl-3-oxosuccinate  (cytosol)

8. (R)-2,3-Dihydroxy-3-methylbutanoate:NADP+ oxidoreductase (rxn03068), EC 1.1.1.86
   NADPH + H+ + 2-Oxo-3-hydroxyisovalerate => NADP + 2,3-Dihydroxy-isovalerate  (cytosol)

9. rxn05109, EC 2.3.3.-, 2.3.1.182
   H2O + Pyruvate + Acetyl-CoA => CoA + H+ + D-Citramalate  (cytosol)

10. (R)-2-Methylmalate hydro-lyase (rxn02749), EC 4.2.1.35
   D-Citramalate <=> H2O + Citraconate  (cytosol)

11. 2-aceto-2-hydroxybutanoate synthase (rxn08043), EC 4.1.3.18
   Pyruvate + H+ + 2-Oxobutyrate => CO2 + 2-Aceto-2-hydroxybutanoate  (cytosol)

12. (S)-2-Aceto-2-hydroxybutanoate:NADP+ oxidoreductase (isomerizing) (rxn03436), EC 1.1.1.86, 5.4.99.3
   2-Aceto-2-hydroxybutanoate <=> (R)-3-Hydroxy-3-methyl-2-oxopentanoate  (cytosol)

13. (R)-2,3-Dihydroxy-3-methylpentanoate:NADP+ oxidoreductase (rxn03435), EC 1.1.1.86
   NADPH + H+ + (R)-3-Hydroxy-3-methyl-2-oxopentanoate => NADP + 2,3-Dihydroxy-3-methylvalerate  (cytosol)

14. (R)-2,3-Dihydroxy-3-methylpentanoate hydro-lyase (rxn03437), EC 4.2.1.9
   2,3-Dihydroxy-3-methylvalerate => H2O + 3MOP  (cytosol)